Murein Recycling in Limosilactobacillus reuteri
Subsystem of Lreu_0531 (Lactobacillus_reuteri_MM41A_GEM), a genome-scale metabolic model of Limosilactobacillus reuteri. It holds 3 reactions and 1 gene.
The model file names no subsystems; reactions are grouped by the subsystem or pathway that their identifiers have in BiGG, VMH, KEGG or MetaCyc, so a group may be only a fragment of its pathway.

1. Murein D,D-endopeptidase (murein4px4p) (periplasm) (MDDEP1pp)
   H2O + Two disacharide linked murein units, tetrapeptide corsslinked tetrapeptide (A2pm->D-ala) (middle of chain) → Two linked disacharide tetrapeptide murein units (uncrosslinked, middle of chain)  (periplasm)

2. Murein lytic transglycosylase (murein4p4p) (periplasm) (MLTGY1pp)
   Two linked disacharide tetrapeptide murein units (uncrosslinked, middle of chain) → 2 N-Acetyl-D-glucosamine(anhydrous)N-Acetylmuramyl-tetrapeptide  (periplasm)
   Genes: MBLCLPDI_00707

3. N-Acetyl-D-glucosamine(anhydrous)N-Acetylmuramyl-tetrapeptide amidase (periplasm) (AGM4PApp)
   N-Acetyl-D-glucosamine(anhydrous)N-Acetylmuramyl-tetrapeptide + H2O → L-alanine-D-glutamate-meso-2,6-diaminoheptanedioate-D-alanine + N-Acetyl-D-glucosamine(anhydrous)N-Acetylmuramic acid  (periplasm)